A KEGG organism pathway
Organism: Allochromatium tepidum (Prokaryotes > Bacteria > other Gammaproteobacteria > Allochromatium) (part 5 of 7)
The steps and any description are KEGG's general ones. This genome's genes are matched to them by orthology.

Reaction sequence 66 (genes listed for only part of it)
(4) Isocitrate <=> Glyoxylate. Isocitrate <=> Succinate + Glyoxylate (R00479, EC 4.1.3.1). Catalysed by isocitrate/methylisocitrate lyase: aceA.
(5) Acetyl-CoA + Glyoxylate <=> (S)-Malate. (S)-Malate + CoA <=> Acetyl-CoA + H2O + Glyoxylate (R00472, EC 2.3.3.9). Catalysed by malate synthase: glcB (Atep_25640).
(6) (S)-Malate <=> Oxaloacetate. Reaction R00342. No gene is listed for this step.

Reaction sequence 67 (genes listed for only part of it)
(1) D-Erythrose 4-phosphate <=> 4-Phospho-D-erythronate. Reaction R01825. No gene is listed for this step.
(2) 4-Phospho-D-erythronate <=> 2-Oxo-3-hydroxy-4-phosphobutanoate. Reaction R04210. No gene is listed for this step.
(3) 2-Oxo-3-hydroxy-4-phosphobutanoate <=> O-Phospho-4-hydroxy-L-threonine. O-Phospho-4-hydroxy-L-threonine + 2-Oxoglutarate <=> 2-Oxo-3-hydroxy-4-phosphobutanoate + L-Glutamate (R05085, EC 2.6.1.52). Catalysed by phosphoserine aminotransferase: serC_1, serC_2.
(4) O-Phospho-4-hydroxy-L-threonine <=> 2-Amino-3-oxo-4-phosphonooxybutyrate. O-Phospho-4-hydroxy-L-threonine + NAD+ <=> 2-Amino-3-oxo-4-phosphonooxybutyrate + NADH + H+ (R05681, EC 1.1.1.262). Catalysed by 4-hydroxythreonine-4-phosphate dehydrogenase: pdxA1 (Atep_05230).
(5) 2-Amino-3-oxo-4-phosphonooxybutyrate <=> 3-Amino-2-oxopropyl phosphate. 2-Amino-3-oxo-4-phosphonooxybutyrate <=> 3-Amino-2-oxopropyl phosphate + CO2 (R07406, EC 1.1.1.262). Catalysed by 4-hydroxythreonine-4-phosphate dehydrogenase: pdxA1.
(6) 3-Amino-2-oxopropyl phosphate <=> Pyridoxine phosphate. 3-Amino-2-oxopropyl phosphate + 1-Deoxy-D-xylulose 5-phosphate <=> Pyridoxine phosphate + Orthophosphate + 2 H2O (R05838, EC 2.6.99.2). Catalysed by pyridoxine 5-phosphate synthase: pdxJ (Atep_19180).
(7) Pyridoxine phosphate <=> Pyridoxal phosphate. Pyridoxine phosphate + Oxygen <=> Hydrogen peroxide + Pyridoxal phosphate (R00278, EC 1.4.3.5). Catalysed by pyridoxamine 5'-phosphate oxidase: pdxH (Atep_15660).

Reaction sequence 68 (genes listed for only part of it)
(1) Sedoheptulose 7-phosphate <=> D-glycero-beta-D-manno-Heptose 7-phosphate (R05645, EC 5.3.1.28). Catalysed by D-sedoheptulose 7-phosphate isomerase: gmhA (Atep_01680).
(2) D-glycero-beta-D-manno-Heptose 7-phosphate <=> D-glycero-beta-D-manno-Heptose 1,7-bisphosphate. ATP + D-glycero-beta-D-manno-Heptose 7-phosphate <=> ADP + D-glycero-beta-D-manno-Heptose 1,7-bisphosphate (R05646, EC 2.7.1.167). Catalysed by D-beta-D-heptose 7-phosphate kinase / D-beta-D-heptose 1-phosphate adenosyltransferase: hldE (Atep_19910).
(3) D-glycero-beta-D-manno-Heptose 1,7-bisphosphate <=> D-glycero-beta-D-manno-Heptose 1-phosphate. D-glycero-beta-D-manno-Heptose 1,7-bisphosphate + H2O <=> D-glycero-beta-D-manno-Heptose 1-phosphate + Orthophosphate (R05647, EC 3.1.3.82). Catalysed by D-glycero-D-manno-heptose 1,7-bisphosphate phosphatase: gmhB (Atep_27410).
(4) D-glycero-beta-D-manno-Heptose 1-phosphate <=> ADP-D-glycero-beta-D-manno-heptose. ATP + D-glycero-beta-D-manno-Heptose 1-phosphate <=> Diphosphate + ADP-D-glycero-beta-D-manno-heptose (R05644, EC 2.7.7.70). Catalysed by D-beta-D-heptose 7-phosphate kinase / D-beta-D-heptose 1-phosphate adenosyltransferase: hldE.
(5) ADP-D-glycero-beta-D-manno-heptose <=> ADP-L-glycero-beta-D-manno-heptose. Reaction R05176. No gene is listed for this step.

Reaction sequence 69 (genes listed for only part of it)
(1) AMP <=> IMP. Reaction R00181. No gene is listed for this step.
(2) IMP <=> Inosine. IMP + H2O <=> Inosine + Orthophosphate (R01126, EC 3.1.3.5, 3.1.3.-). Catalysed by 5'/3'-nucleotidase: surE (Atep_04890); 5'-nucleotidase / UDP-sugar diphosphatase: Atep_00720; GMP/IMP 5'-nucleotidase: Atep_09590.
(3) From the substrate of step 1: AMP <=> Adenosine. AMP + H2O <=> Adenosine + Orthophosphate (R00183, EC 3.1.3.5). Catalysed by 5'/3'-nucleotidase: surE; 5'-nucleotidase / UDP-sugar diphosphatase: Atep_00720.
(4) Adenosine <=> Inosine. Adenosine + H2O <=> Inosine + Ammonia (R01560, EC 3.5.4.4). Catalysed by purine-nucleoside/S-methyl-5'-thioadenosine phosphorylase / adenosine deaminase: Atep_05110.
(5) Inosine <=> Hypoxanthine. Inosine + Orthophosphate <=> Hypoxanthine + alpha-D-Ribose 1-phosphate (R01863, EC 2.4.2.1). Catalysed by purine-nucleoside/S-methyl-5'-thioadenosine phosphorylase / adenosine deaminase: Atep_05110; purine/pyrimidine-nucleoside phosphorylase: Atep_08850.
(6) Hypoxanthine <=> Xanthine. Reaction R01768 or R01769. No gene is listed for this step.
(7) Xanthine <=> Urate. Reaction R02103 or R02107. No gene is listed for this step.

Reaction sequence 70 (genes listed for only part of it)
(1) D-Glucose 1-phosphate <=> CDP-glucose. CTP + D-Glucose 1-phosphate <=> Diphosphate + CDP-glucose (R00956, EC 2.7.7.33). Catalysed by glucose-1-phosphate cytidylyltransferase: rfbF (Atep_19860).
(2) CDP-glucose <=> CDP-4-dehydro-6-deoxy-D-glucose. CDP-glucose <=> CDP-4-dehydro-6-deoxy-D-glucose + H2O (R02426, EC 4.2.1.45). Catalysed by CDP-glucose 4,6-dehydratase: rfbG (Atep_19850).
(3) CDP-4-dehydro-6-deoxy-D-glucose <=> CDP-4-dehydro-3,6-dideoxy-D-glucose. CDP-4-dehydro-3,6-dideoxy-D-glucose + NAD+ + H2O <=> CDP-4-dehydro-6-deoxy-D-glucose + NADH + H+ (R03391, EC 1.17.1.1). Catalysed by CDP-4-dehydro-6-deoxyglucose reductase, E3: Atep_20170. Alternatively: CDP-4-dehydro-3,6-dideoxy-D-glucose + NADP+ + H2O <=> CDP-4-dehydro-6-deoxy-D-glucose + NADPH + H+ (R03392, EC 1.17.1.1). Catalysed by CDP-4-dehydro-6-deoxyglucose reductase, E3: Atep_20170.
(4) CDP-4-dehydro-3,6-dideoxy-D-glucose <=> CDP-abequose. Reaction R08711. No gene is listed for this step.

Reaction sequence 71
(1) Chorismate <=> Prephenate (R01715, EC 5.4.99.5). Catalysed by chorismate mutase / prephenate dehydratase: pheA (Atep_12150).
(2) Prephenate <=> 3-(4-Hydroxyphenyl)pyruvate. Prephenate + NAD+ <=> 3-(4-Hydroxyphenyl)pyruvate + CO2 + NADH + H+ (R01728, EC 1.3.1.12). Catalysed by prephenate dehydrogenase: Atep_12170.
(3) 3-(4-Hydroxyphenyl)pyruvate <=> L-Tyrosine. L-Tyrosine + 2-Oxoglutarate <=> 3-(4-Hydroxyphenyl)pyruvate + L-Glutamate (R00734, EC 2.6.1.1, 2.6.1.9). Catalysed by aspartate aminotransferase: aspC (Atep_18540); histidinol-phosphate aminotransferase: hisC2, hisC1.

Reaction sequence 72 (genes listed for only part of it)
(1) L-Methionine <=> S-Adenosyl-L-methionine. Orthophosphate + Diphosphate + S-Adenosyl-L-methionine <=> ATP + L-Methionine + H2O (R00177, EC 2.5.1.6). Catalysed by S-adenosylmethionine synthetase: metK (Atep_07040).
(2) S-Adenosyl-L-methionine <=> S-Adenosyl-L-homocysteine. S-Adenosyl-L-methionine + DNA cytosine <=> S-Adenosyl-L-homocysteine + 5-Methylcytosine in DNA (R04858, EC 2.1.1.37). Catalysed by DNA (cytosine-5)-methyltransferase 1: ddeI (Atep_24730).
(3) S-Adenosyl-L-homocysteine <=> L-Homocysteine. S-Adenosyl-L-homocysteine + H2O <=> Adenosine + L-Homocysteine (R00192, EC 3.13.2.1). Catalysed by adenosylhomocysteinase: ahcY (Atep_07100).
(4) L-Serine + L-Homocysteine <=> L-Cystathionine. Reaction R01290. No gene is listed for this step.

Reaction sequence 73 (genes listed for only part of it)
(1) Tetrahydrofolate <=> 5,10-Methylenetetrahydrofolate. Reaction R00945 (glyA), as in step 1 of reaction sequence 65.
(2) 5,10-Methylenetetrahydrofolate <=> 5,10-Methenyltetrahydrofolate. 5,10-Methylenetetrahydrofolate + NADP+ <=> 5,10-Methenyltetrahydrofolate + NADPH (R01220, EC 1.5.1.5). Catalysed by methylenetetrahydrofolate dehydrogenase (NADP+) / methenyltetrahydrofolate cyclohydrolase: folD (Atep_12520).
(3) 5,10-Methenyltetrahydrofolate <=> 10-Formyltetrahydrofolate. 5,10-Methenyltetrahydrofolate + H2O <=> 10-Formyltetrahydrofolate + H+ (R01655, EC 3.5.4.9). Catalysed by methylenetetrahydrofolate dehydrogenase (NADP+) / methenyltetrahydrofolate cyclohydrolase: folD.
(4) 10-Formyltetrahydrofolate <=> Tetrahydrofolate. Reaction R00943. No gene is listed for this step.

Reaction sequence 74 (genes listed for only part of it)
(1) 5-(2-Hydroxyethyl)-4-methylthiazole <=> 4-Methyl-5-(2-phosphooxyethyl)thiazole. Reaction R04448. No gene is listed for this step.
(2) New starting compound: 4-Amino-5-hydroxymethyl-2-methylpyrimidine <=> 4-Amino-2-methyl-5-(phosphooxymethyl)pyrimidine. ATP + 4-Amino-5-hydroxymethyl-2-methylpyrimidine <=> ADP + 4-Amino-2-methyl-5-(phosphooxymethyl)pyrimidine (R03471, EC 2.7.1.49). Catalysed by hydroxymethylpyrimidine/phosphomethylpyrimidine kinase: Atep_02750.
(3) 4-Amino-2-methyl-5-(phosphooxymethyl)pyrimidine <=> 4-Amino-5-hydroxymethyl-2-methylpyrimidine diphosphate. Reaction R04509 (Atep_02750), as in step 7 of reaction sequence 64.
(4) 4-Amino-5-hydroxymethyl-2-methylpyrimidine diphosphate + 4-Methyl-5-(2-phosphooxyethyl)thiazole <=> Thiamin monophosphate. 4-Amino-5-hydroxymethyl-2-methylpyrimidine diphosphate + 4-Methyl-5-(2-phosphooxyethyl)thiazole <=> Diphosphate + Thiamin monophosphate (R03223, EC 2.5.1.3). Catalysed by thiamine-phosphate pyrophosphorylase: thiE.

Reaction sequence 75 (genes listed for only part of it)
(1) 1,6-Anhydro-N-acetyl-beta-muramate <=> N-Acetylmuramic acid 6-phosphate. Reaction R12755. No gene is listed for this step.
(2) N-Acetylmuramic acid 6-phosphate <=> N-Acetylmuramate. N-Acetylmuramic acid 6-phosphate + H2O <=> N-Acetylmuramate + Orthophosphate (R11785, EC 3.1.3.105). Catalysed by N-acetyl-D-muramate 6-phosphate phosphatase: gph (Atep_17440).
(3) N-Acetylmuramate <=> N-Acetylmuramic acid alpha-1-phosphate. N-Acetylmuramate + ATP <=> N-Acetylmuramic acid alpha-1-phosphate + ADP (R11024, EC 2.7.1.221). Catalysed by N-acetylmuramate 1-kinase: Atep_05260.
(4) N-Acetylmuramic acid alpha-1-phosphate <=> UDP-N-acetylmuramate. N-Acetylmuramic acid alpha-1-phosphate + UTP <=> UDP-N-acetylmuramate + Diphosphate (R11025, EC 2.7.7.99). Catalysed by N-acetyl-alpha-D-muramate 1-phosphate uridylyltransferase: Atep_24940.

Reaction sequence 76
(1) Starch <=> D-Glucose 1-phosphate. Starch + Orthophosphate <=> Amylose + D-Glucose 1-phosphate (R02111, EC 2.4.1.1). Catalysed by glycogen phosphorylase: Atep_17180, glgP (Atep_24170); 4-alpha-glucanotransferase: Atep_15190; 4-alpha-glucanotransferase: Atep_08160, Atep_17710.
(2) D-Glucose 1-phosphate <=> D-Glucose 6-phosphate (R08639, EC 5.4.2.2). Catalysed by phosphoglucomutase: Atep_21540; phosphomannomutase / phosphoglucomutase: Atep_01890.

Reaction sequence 77 (genes listed for only part of it)
(1) GMP <=> Guanosine. GMP + H2O <=> Guanosine + Orthophosphate (R01227, EC 3.1.3.5, 3.1.3.-). Catalysed by 5'/3'-nucleotidase: surE; 5'-nucleotidase / UDP-sugar diphosphatase: Atep_00720; GMP/IMP 5'-nucleotidase: Atep_09590.
(2) Guanosine <=> Guanine. Guanosine + Orthophosphate <=> Guanine + alpha-D-Ribose 1-phosphate (R02147, EC 2.4.2.1). Catalysed by purine-nucleoside/S-methyl-5'-thioadenosine phosphorylase / adenosine deaminase: Atep_05110; purine/pyrimidine-nucleoside phosphorylase: Atep_08850.
(3) Guanine <=> Xanthine. Reaction R01676. No gene is listed for this step.
(4) Xanthine <=> Urate. Reaction R02103 or R02107. No gene is listed for this step.

Reaction sequence 78 (genes listed for only part of it)
(1) Sedoheptulose 7-phosphate <=> D-glycero-alpha-D-manno-Heptose 7-phosphate (R09769, EC 5.3.1.28). Catalysed by D-sedoheptulose 7-phosphate isomerase: gmhA.
(2) D-glycero-alpha-D-manno-Heptose 7-phosphate <=> D-glycero-alpha-D-manno-Heptose 1,7-bisphosphate. Reaction R09770. No gene is listed for this step.
(3) D-glycero-alpha-D-manno-Heptose 1,7-bisphosphate <=> D-glycero-alpha-D-manno-Heptose 1-phosphate. D-glycero-alpha-D-manno-Heptose 1,7-bisphosphate + H2O <=> D-glycero-alpha-D-manno-Heptose 1-phosphate + Orthophosphate (R09771, EC 3.1.3.83). Catalysed by D-glycero-D-manno-heptose 1,7-bisphosphate phosphatase: gmhB.
(4) D-glycero-alpha-D-manno-Heptose 1-phosphate <=> GDP-D-glycero-alpha-D-manno-heptose. Reaction R09772. No gene is listed for this step.

Reaction sequence 79 (genes listed for only part of it)
(1) UDP-N-acetyl-alpha-D-glucosamine <=> UDP-N-acetyl-2-amino-2-deoxy-D-glucuronate. UDP-N-acetyl-alpha-D-glucosamine + 2 NAD+ + H2O <=> UDP-N-acetyl-2-amino-2-deoxy-D-glucuronate + 2 NADH + 2 H+ (R00421, EC 1.1.1.136). Catalysed by UDP-N-acetyl-D-glucosamine/UDP-N-acetyl-D-galactosamine dehydrogenase: wbpA (Atep_19140).
(2) UDP-N-acetyl-2-amino-2-deoxy-D-glucuronate <=> UDP-N-acetyl-D-galactosaminuronic acid. Reaction R08706. No gene is listed for this step.
(3) From the substrate of step 1: UDP-N-acetyl-alpha-D-glucosamine <=> UDP-N-acetyl-D-galactosamine. Reaction R00418. No gene is listed for this step.
(4) UDP-N-acetyl-D-galactosamine <=> UDP-N-acetyl-D-galactosaminuronic acid. UDP-N-acetyl-D-galactosamine + 2 NAD+ + H2O <=> UDP-N-acetyl-D-galactosaminuronic acid + 2 NADH + 2 H+ (R06894, EC 1.1.1.-). Catalysed by UDP-N-acetyl-D-glucosamine/UDP-N-acetyl-D-galactosamine dehydrogenase: wbpA.

Further reactions
  3-Oxohexanoyl-CoA <=> Butanoyl-CoA + Acetyl-CoA. Acetyl-CoA + Butanoyl-CoA <=> CoA + 3-Oxohexanoyl-CoA (R01177, EC 2.3.1.9). Catalysed by acetyl-CoA C-acetyltransferase: phbA (Atep_02370).
  Acetoacetyl-CoA <=> Acetyl-CoA. 2 Acetyl-CoA <=> CoA + Acetoacetyl-CoA (R00238, EC 2.3.1.9). Catalysed by acetyl-CoA C-acetyltransferase: phbA.
  Propenoyl-CoA <=> Propanoyl-CoA. Propanoyl-CoA + NADP+ <=> Propenoyl-CoA + NADPH + H+ (R00919, EC 1.3.1.-). Catalysed by acrylyl-CoA reductase (NADPH): Atep_29450.
  4-Hydroxy-2-oxopentanoate <=> Pyruvate + Acetaldehyde. Acetaldehyde + Pyruvate <=> 4-Hydroxy-2-oxopentanoate (R00750, EC 4.1.3.39). Catalysed by 4-hydroxy 2-oxovalerate aldolase: Atep_09840.
  2-Oxoglutarate + Acetyl-CoA <=> (R)-2-Hydroxybutane-1,2,4-tricarboxylate. Acetyl-CoA + H2O + 2-Oxoglutarate <=> (R)-2-Hydroxybutane-1,2,4-tricarboxylate + CoA (R00271, EC 2.3.3.14). Catalysed by homocitrate synthase NifV: Atep_22370.
  Acetoacetyl-CoA <=> (R)-3-Hydroxybutanoyl-CoA. (R)-3-Hydroxybutanoyl-CoA + NADP+ <=> Acetoacetyl-CoA + NADPH + H+ (R01977, EC 1.1.1.36). Catalysed by acetoacetyl-CoA reductase: phbB (Atep_02410).
  2-Oxoglutarate <=> L-Glutamate. L-Glutamate + NADP+ + H2O <=> 2-Oxoglutarate + Ammonia + NADPH + H+ (R00248, EC 1.4.1.13). Catalysed by glutamate synthase (NADPH) small chain: Atep_03610.
  5'-Methylthioadenosine <=> S-Methyl-5-thio-D-ribose 1-phosphate. 5'-Methylthioadenosine + Orthophosphate <=> Adenine + S-Methyl-5-thio-D-ribose 1-phosphate (R01402, EC 2.4.2.28). Catalysed by purine-nucleoside/S-methyl-5'-thioadenosine phosphorylase / adenosine deaminase: Atep_05110.
  S-Methyl-5-thio-D-ribose 1-phosphate <=> S-Methyl-5-thio-D-ribulose 1-phosphate (R04420, EC 5.3.1.23). Catalysed by methylthioribose-1-phosphate isomerase: mtnA (Atep_18990).
  Cobalt-sirohydrochlorin <=> Cobalt-factor III. Cobalt-sirohydrochlorin + S-Adenosyl-L-methionine <=> Cobalt-factor III + S-Adenosyl-L-homocysteine (R05808, EC 2.1.1.151). Catalysed by precorrin-2 C20-methyltransferase / precorrin-3B C17-methyltransferase: cobI.
  Cobalt-precorrin 4 <=> Cobalt-precorrin 5A. Cobalt-precorrin 4 + S-Adenosyl-L-methionine <=> Cobalt-precorrin 5A + S-Adenosyl-L-homocysteine (R05810, EC 2.1.1.271). Catalysed by precorrin-4/cobalt-precorrin-4 C11-methyltransferase: Atep_20680.
  Cobalt-precorrin 5A <=> Cobalt-precorrin 5B. Cobalt-precorrin 5A + H2O <=> Cobalt-precorrin 5B + Acetaldehyde (R07772, EC 3.7.1.12). Catalysed by cobalt-precorrin 5A hydrolase: Atep_21880.
  Cobalt-precorrin 6 <=> Cobalt-dihydro-precorrin 6. Cobalt-precorrin 6 + NADH + H+ <=> Cobalt-dihydro-precorrin 6 + NAD+ (R05812, EC 1.3.1.106). Catalysed by precorrin-6A/cobalt-precorrin-6A reductase: Atep_20720.
  Cobalt-dihydro-precorrin 6 <=> Cobalt-precorrin 7. Cobalt-dihydro-precorrin 6 + S-Adenosyl-L-methionine <=> Cobalt-precorrin 7 + S-Adenosyl-L-homocysteine + CO2 (R07774, EC 2.1.1.196). Catalysed by precorrin-6B C5,15-methyltransferase / cobalt-precorrin-6B C5,C15-methyltransferase: Atep_20780.
  Cobalt-precorrin 7 <=> Cobalt-precorrin 8. Cobalt-precorrin 7 + S-Adenosyl-L-methionine <=> Cobalt-precorrin 8 + S-Adenosyl-L-homocysteine (R07775, EC 2.1.1.289). Catalysed by precorrin-6B C5,15-methyltransferase / cobalt-precorrin-6B C5,C15-methyltransferase: Atep_20780.
  Cobalt-precorrin 8 <=> Cobyrinate (R05814, EC 5.4.99.60). Catalysed by precorrin-8X/cobalt-precorrin-8 methylmutase: cobH.
  Cobyrinate <=> Cob(II)yrinate a,c diamide. Cobyrinate + 2 L-Glutamine + 2 ATP + 2 H2O <=> Cob(II)yrinate a,c diamide + 2 L-Glutamate + 2 ADP + 2 Orthophosphate (R05815, EC 6.3.5.11). Catalysed by cobyrinic acid a,c-diamide synthase: cbiA, cobB.
  trans-Anhydromevalonate 5-phosphate <=> Isopentenyl phosphate. trans-Anhydromevalonate 5-phosphate <=> Isopentenyl phosphate + CO2 (R12895, EC 4.1.1.126). Catalysed by flavin prenyltransferase: ubiX.
  D-Ribulose 1,5-bisphosphate <=> 2-Phosphoglycolate + 3-Phospho-D-glycerate. D-Ribulose 1,5-bisphosphate + Oxygen <=> 3-Phospho-D-glycerate + 2-Phosphoglycolate (R03140, EC 4.1.1.39). Catalysed by ribulose-bisphosphate carboxylase large chain: cbbL_1, Atep_24980, cbbL_2; ribulose-bisphosphate carboxylase small chain: rbcS_1, rbcS_2, Atep_27180.
  2-Phosphoglycolate <=> Glycolate. 2-Phosphoglycolate + H2O <=> Glycolate + Orthophosphate (R01334, EC 3.1.3.18). Catalysed by phosphoglycolate phosphatase: Atep_04450, Atep_28030.
  Glycolate + Oxygen <=> Glyoxylate + Hydrogen peroxide (R00475, EC 1.1.3.15). Catalysed by glycolate dehydrogenase FAD-linked subunit: glcD (Atep_08910); glycolate dehydrogenase FAD-binding subunit: glcE (Atep_03280); glycolate dehydrogenase iron-sulfur subunit: glcF (Atep_03290), glcF-2 (Atep_03470).
  Glyoxylate + L-Glutamate <=> 2-Oxoglutarate + Glycine. Glycine + 2-Oxoglutarate <=> Glyoxylate + L-Glutamate (R00372, EC 2.6.1.44). Catalysed by alanine-glyoxylate transaminase / serine-glyoxylate transaminase / serine-pyruvate transaminase: Atep_07320.
  Glyoxylate <=> Glycine. L-Alanine + Glyoxylate <=> Pyruvate + Glycine (R00369, EC 2.6.1.44). Catalysed by alanine-glyoxylate transaminase / serine-glyoxylate transaminase / serine-pyruvate transaminase: Atep_07320.
  Uridine <=> alpha-D-Ribose 1-phosphate. Uridine + Orthophosphate <=> Uracil + alpha-D-Ribose 1-phosphate (R01876, EC 2.4.2.2). Catalysed by purine/pyrimidine-nucleoside phosphorylase: Atep_08850.
  trans-Cinnamate <=> cis-3-(3-Carboxyethenyl)-3,5-cyclohexadiene-1,2-diol. trans-Cinnamate + Oxygen + NADH + H+ <=> cis-3-(3-Carboxyethenyl)-3,5-cyclohexadiene-1,2-diol + NAD+ (R06783, EC 1.14.12.19). Catalysed by 3-phenylpropionate/trans-cinnamate dioxygenase ferredoxin component: Atep_03970.
  Phenylacetic acid <=> Phenylacetyl-CoA. ATP + Phenylacetic acid + CoA <=> AMP + Diphosphate + Phenylacetyl-CoA (R02539, EC 6.2.1.30). Catalysed by phenylacetate-CoA ligase: Atep_05910, paaK-2 (Atep_05930).
  L-Leucine <=> 4-Methyl-2-oxopentanoate. L-Leucine + 2-Oxoglutarate <=> 4-Methyl-2-oxopentanoate + L-Glutamate (R01090, EC 2.6.1.42). Catalysed by branched-chain amino acid aminotransferase: ilvE.
  Oxaloacetate <=> L-Aspartate. L-Aspartate + 2-Oxoglutarate <=> Oxaloacetate + L-Glutamate (R00355, EC 2.6.1.1). Catalysed by aspartate aminotransferase: aspC.
  N-Acetyl-L-citrulline <=> L-Citrulline. N-Acetyl-L-citrulline + H2O <=> Acetate + L-Citrulline (R09107, EC 3.5.1.16). Catalysed by acetylornithine deacetylase: Atep_25890.
  Anthraniloyl-CoA <=> 2-Methylquinolin-4-ol. Anthraniloyl-CoA + 2 Malonyl-CoA <=> 2-Methylquinolin-4-ol + 3 CO2 + 3 CoA (R12049, EC 2.3.1.-). Catalysed by acyl carrier protein: acpP (Atep_21660).
  Indoleglycerol phosphate <=> Indole. Indoleglycerol phosphate <=> Indole + D-Glyceraldehyde 3-phosphate (R02340, EC 4.2.1.20). Catalysed by tryptophan synthase alpha chain: trpA; tryptophan synthase beta chain: trpB_1; tryptophan synthase beta chain: trpB_2.
  Acetate <=> Acetyl-CoA. ATP + Acetate + CoA <=> AMP + Diphosphate + Acetyl-CoA (R00235, EC 6.2.1.1). Catalysed by acetyl-CoA synthetase: acsA (Atep_03360).
  5,10-Methylenetetrahydrofolate <=> 5-Methyltetrahydrofolate. 5-Methyltetrahydrofolate + NAD+ <=> 5,10-Methylenetetrahydrofolate + NADH + H+ (R07168, EC 1.5.1.54). Catalysed by methylenetetrahydrofolate reductase (NADH): metF (Atep_07110).
  Thiamin monophosphate <=> Thiamine. Thiamin monophosphate + H2O <=> Thiamine + Orthophosphate (R02135, EC 3.1.3.100). Catalysed by ribosome biogenesis GTPase / thiamine phosphate phosphatase: rsgA (Atep_20590).
  Starch <=> Maltodextrin. Starch + n H2O <=> (n+1) Maltodextrin (R11261, EC 3.2.1.68). Catalysed by isoamylase: glgX_1 (Atep_14890), glgX_2 (Atep_17700).
  L-Threonine <=> 2-Oxobutanoate. L-Threonine <=> 2-Oxobutanoate + Ammonia (R00996, EC 4.3.1.19). Catalysed by threonine dehydratase: ilvA1 (Atep_19130).
  7,8-Dihydroneopterin 3'-triphosphate <=> 6-Pyruvoyltetrahydropterin. 7,8-Dihydroneopterin 3'-triphosphate <=> 6-Pyruvoyltetrahydropterin + Triphosphate (R04286, EC 4.2.3.12). Catalysed by 6-pyruvoyltetrahydropterin/6-carboxytetrahydropterin synthase: Atep_16960, Atep_28430.
  L-Serine <=> O-Acetyl-L-serine. L-Serine + Acetyl-CoA <=> O-Acetyl-L-serine + CoA (R00586, EC 2.3.1.30). Catalysed by serine O-acetyltransferase: cysE (Atep_01530).
  Ammonia <=> L-Glutamine. ATP + L-Glutamate + Ammonia <=> ADP + Orthophosphate + L-Glutamine (R00253, EC 6.3.1.2). Catalysed by glutamine synthetase: glnA (Atep_26470).
  O-Phospho-L-homoserine <=> L-Threonine. O-Phospho-L-homoserine + H2O <=> L-Threonine + Orthophosphate (R01466, EC 4.2.3.1). Catalysed by threonine synthase: thrC (Atep_02280).
  L-Serine <=> Pyruvate. L-Serine <=> Pyruvate + Ammonia (R00220, EC 4.3.1.19). Catalysed by threonine dehydratase: ilvA1.
  8-Amino-7-(carboxyamino)nonanoate <=> Dethiobiotin. 8-Amino-7-(carboxyamino)nonanoate + ATP <=> Dethiobiotin + ADP + Orthophosphate (R12934, EC 6.3.3.3). Catalysed by dethiobiotin synthetase: bioD.
  L-Histidine <=> Hercynine. L-Histidine + 3 S-Adenosyl-L-methionine + H+ <=> Hercynine + 3 S-Adenosyl-L-homocysteine (R01169, EC 2.1.1.44). Catalysed by L-histidine Nalpha-methyltransferase: Atep_09950.
  UDP-2-acetamido-2-deoxy-alpha-D-ribo-hex-3-uluronate <=> UDP-2-acetamido-3-amino-2,3-dideoxy-alpha-D-glucuronate. UDP-2-acetamido-2-deoxy-alpha-D-ribo-hex-3-uluronate + L-Glutamate <=> UDP-2-acetamido-3-amino-2,3-dideoxy-alpha-D-glucuronate + 2-Oxoglutarate (R10141, EC 2.6.1.98). Catalysed by UDP-2-acetamido-2-deoxy-ribo-hexuluronate aminotransferase: Atep_20210.
  gamma-Carotene <=> 1'-Hydroxy-gamma-carotene. gamma-Carotene + H2O <=> 1'-Hydroxy-gamma-carotene (R07516, EC 4.2.1.131). Catalysed by carotenoid 1,2-hydratase: Atep_25200.
  1'-Hydroxy-1',2'-dihydro-beta,psi-caroten-4'-one <=> Thiothece-474. 1'-Hydroxy-1',2'-dihydro-beta,psi-caroten-4'-one + S-Adenosyl-L-methionine <=> Thiothece-474 + S-Adenosyl-L-homocysteine (R12753, EC 2.1.1.210). Catalysed by demethylspheroidene O-methyltransferase: Atep_25170.
  1D-myo-Inositol 3-phosphate <=> myo-Inositol. 1D-myo-Inositol 3-phosphate + H2O <=> myo-Inositol + Orthophosphate (R01187, EC 3.1.3.25). Catalysed by myo-inositol-1(or 4)-monophosphatase: suhB (Atep_01510), Atep_10510.
  L-Arginine <=> Agmatine. L-Arginine <=> Agmatine + CO2 (R00566, EC 4.1.1.19). Catalysed by arginine decarboxylase: Atep_21580.
  Adenylyl sulfate <=> 3'-Phosphoadenylyl sulfate. ATP + Adenylyl sulfate <=> ADP + 3'-Phosphoadenylyl sulfate (R00509, EC 2.7.1.25). Catalysed by adenylylsulfate kinase: cysC (Atep_15500).
  UDP-alpha-D-galactose <=> UDP-glucose. UDP-glucose <=> UDP-alpha-D-galactose (R00291, EC 5.1.3.2). Catalysed by UDP-glucose 4-epimerase: Atep_14550, galE-1 (Atep_15810).
  1-Acyl-sn-glycerol 3-phosphate <=> Phosphatidate. Phosphatidate + CoA <=> 1-Acyl-sn-glycerol 3-phosphate + Acyl-CoA (R02241, EC 2.3.1.51). Catalysed by 1-acyl-sn-glycerol-3-phosphate acyltransferase: Atep_27420.
  (S)-1-Pyrroline-5-carboxylate <=> L-Proline. L-Proline + NAD+ <=> (S)-1-Pyrroline-5-carboxylate + NADH + H+ (R01248, EC 1.5.1.2). Catalysed by pyrroline-5-carboxylate reductase: proC.
  Prephenate <=> Phenylpyruvate. Prephenate <=> Phenylpyruvate + H2O + CO2 (R01373, EC 4.2.1.51). Catalysed by chorismate mutase / prephenate dehydratase: pheA.
  Phenylpyruvate <=> L-Phenylalanine. L-Phenylalanine + 2-Oxoglutarate <=> Phenylpyruvate + L-Glutamate (R00694, EC 2.6.1.1, 2.6.1.9). Catalysed by aspartate aminotransferase: aspC; histidinol-phosphate aminotransferase: hisC2, hisC1.
  alpha-D-Glucose 6-phosphate <=> D-Glucose 1-phosphate. D-Glucose 1-phosphate <=> alpha-D-Glucose 6-phosphate (R00959, EC 5.4.2.2). Catalysed by phosphoglucomutase: Atep_21540; phosphomannomutase / phosphoglucomutase: Atep_01890.
  L-Arogenate <=> L-Phenylalanine. L-Arogenate <=> L-Phenylalanine + H2O + CO2 (R00691, EC 4.2.1.51). Catalysed by chorismate mutase / prephenate dehydratase: pheA.
  UDP-glucuronate <=> UDP-D-xylose. UDP-glucuronate <=> UDP-D-xylose + CO2 (R01384, EC 4.1.1.35). Catalysed by UDP-glucuronate decarboxylase: Atep_14540.
  GDP-4-dehydro-6-deoxy-D-mannose <=> GDP-L-fucose. GDP-L-fucose + NADP+ <=> GDP-4-dehydro-6-deoxy-D-mannose + NADPH + H+ (R05692, EC 1.1.1.271). Catalysed by GDP-L-fucose synthase: Atep_06140.
  Hexadecanoic acid <=> Palmitoyl-CoA. ATP + Hexadecanoic acid + CoA <=> AMP + Palmitoyl-CoA + Diphosphate (R01280, EC 6.2.1.3). Catalysed by long-chain-fatty-acid---CoA ligase: Atep_19360.
  Ubiquinone + NADH + H+ => Ubiquinol + NAD+. Ubiquinone + NADH + H+ + 4 H+ <=> Ubiquinol + NAD+ + 4 H+ (R11945, EC 7.1.1.2). Catalysed by NADH-quinone oxidoreductase subunit A: nuoA (Atep_09260); NADH-quinone oxidoreductase subunit B: nuoB1 (Atep_09270); NADH-quinone oxidoreductase subunit C: nuoC (Atep_09280); NADH-quinone oxidoreductase subunit D: nuoD (Atep_09290); NADH-quinone oxidoreductase subunit E: Atep_09300; NADH-quinone oxidoreductase subunit F: nuoF (Atep_09310); NADH-quinone oxidoreductase subunit G: nuoG (Atep_09320); NADH-quinone oxidoreductase subunit H: nuoH (Atep_09330); NADH-quinone oxidoreductase subunit I: nuoI (Atep_09340); NADH-quinone oxidoreductase subunit J: Atep_09350; NADH-quinone oxidoreductase subunit K: nuoK (Atep_09360); NADH-quinone oxidoreductase subunit L: nuoL (Atep_09370); NADH-quinone oxidoreductase subunit M: nuoM (Atep_09380); NADH-quinone oxidoreductase subunit N: nuoN (Atep_09390); bidirectional [NiFe] hydrogenase diaphorase subunit: Atep_21020; bidirectional [NiFe] hydrogenase diaphorase subunit: Atep_21030; bidirectional [NiFe] hydrogenase diaphorase subunit: hoxU (Atep_21040).
  D-Ribose 5-phosphate <=> 5-Phospho-alpha-D-ribose 1-diphosphate. ATP + D-Ribose 5-phosphate <=> AMP + 5-Phospho-alpha-D-ribose 1-diphosphate (R01049, EC 2.7.6.1). Catalysed by ribose-phosphate pyrophosphokinase: prs (Atep_23110).
  Thiosulfate <=> Sulfate. Thiosulfate + 5 H2O + 8 Ferricytochrome c <=> 2 Sulfate + 8 Ferrocytochrome c + 10 H+ (R10151). Catalysed by sulfur-oxidizing protein SoxY: soxY (Atep_20550); sulfur-oxidizing protein SoxZ: soxZ (Atep_20560).
  Hydrogen sulfide <=> Sulfur. Hydrogen sulfide + 2 Ferricytochrome c <=> Sulfur + 2 Ferrocytochrome c + 2 H+ (R09499, EC 1.8.2.3). Catalysed by sulfide dehydrogenase [flavocytochrome c] flavoprotein chain: fccB-2 (Atep_23030); cytochrome subunit of sulfide dehydrogenase: Atep_23020.
  2-Oxoadipate <=> Glutaryl-CoA. 2-Oxoadipate + CoA + NAD+ <=> Glutaryl-CoA + CO2 + NADH + H+ (R01933, EC 1.2.1.-). Catalysed by dihydrolipoyl dehydrogenase: lpd; 2-oxoglutarate dehydrogenase E2 component (dihydrolipoamide succinyltransferase): sucB.
  4,4'-Diaponeurosporenic acid <=> Glucosyl-4,4'-diaponeurosporenoate (R07655, EC 2.4.1.-). Catalysed by 4,4'-diaponeurosporenoate glycosyltransferase: Atep_21280.
  Glucosyl-4,4'-diaponeurosporenoate <=> Staphyloxanthin (R07656, EC 2.3.1.-). Catalysed by glycosyl-4,4'-diaponeurosporenoate acyltransferase: crtO (Atep_19690).
  Malonyl-[acyl-carrier protein] + Hexadecanoyl-[acp] <=> 3-Oxostearoyl-[acp]. Hexadecanoyl-[acp] + Malonyl-[acyl-carrier protein] <=> 3-Oxostearoyl-[acp] + Acyl-carrier protein + CO2 (R07762, EC 2.3.1.179). Catalysed by 3-oxoacyl-[acyl-carrier-protein] synthase II: fabF1.

The pathway described above: Metabolic pathways - Allochromatium tepidum
KEGG pathway atep01100
